One subsystem of TgondiiRH (maureencarey/paradigm), a genome-scale metabolic model of an organism or community that the file does not name: 16 reactions.
The model file names no subsystems; reactions are grouped by the subsystem or pathway that their identifiers have in BiGG, VMH, KEGG or MetaCyc, so a group may be only a fragment of its pathway.

1. Inorganic pyrophosphatase, EC 3.6.1.1
   H2O + Diphosphate -> 2 Phosphate  (mitochondrion)
   Rhea 24576, 24579; KEGG R00004; MetaNetX MNXR100808

2. Inorganic diphosphatase, EC 3.6.1.1
   H2O + Diphosphate -> 2 Phosphate  (cytoplasm)
   Rhea 24576, 24579; KEGG R00004; MetaNetX MNXR100808

3. Cytochrome oxidase bo3 (ubiquinol-8: 2.5 protons)
   2.5 H+ [cytoplasm] + 0.5 O2 [cytoplasm] + Ubiquinol-8 [cytoplasm] -> H2O [cytoplasm] + 2.5 H+ [extracellular] + Ubiquinone-8 [cytoplasm]
   MetaNetX MNXR97035

4. Nitrate reductase (Ubiquinol-8)
   2 H+ [cytoplasm] + Nitrate [cytoplasm] + Ubiquinol-8 [cytoplasm] -> H2O [cytoplasm] + 2 H+ [extracellular] + Nitrite [cytoplasm] + Ubiquinone-8 [cytoplasm]
   Rhea 29150, 29147; MetaNetX MNXR101986

5. Nitrite Reductase (NADH), EC 1.7.1.4, 1.7.1.15
   5 H+ + 3 NADH + Nitrite -> 2 H2O + 3 NAD+ + Ammonium  (cytoplasm)
   Rhea 24629, 24630; KEGG R00787; MetaNetX MNXR102062

6. NADH dehydrogenase, mitochondrial
   5 H+ [mitochondrion] + NADH [mitochondrion] + Ubiquinone-10 [mitochondrion] -> 4 H+ [cytoplasm] + NAD+ [mitochondrion] + Ubiquinol-10 [mitochondrion]
   MetaNetX MNXR101867

7. ATP synthase  mitochondrial, EC 3.6.3.14
   ADP [mitochondrion] + 3 H+ [cytoplasm] + Phosphate [mitochondrion] -> ATP [mitochondrion] + H2O [mitochondrion] + 2 H+ [mitochondrion]
   MetaNetX MNXR96135

8. Succinate-Q oxidoreductase Complex II
   Fumarate + Ubiquinol-9 -> Ubiquinone-9 + Succinate  (mitochondrion)

9. NADH-ubiquinone oxidoreductase
   5 H+ [mitochondrion] + NADH [mitochondrion] + Ubiquinone-9 [mitochondrion] -> 4 H+ [cytoplasm] + NAD+ [mitochondrion] + Ubiquinol-9 [mitochondrion]

10. ATP synthase (four protons for one ATP), EC 3.6.3.14
   ADP [mitochondrion] + 4 H+ [cytoplasm] + Phosphate [mitochondrion] -> ATP [mitochondrion] + H2O [mitochondrion] + 3 H+ [mitochondrion]
   MetaNetX MNXR96136

11. Ubiquinol-cytochrome c oxidoreductase Complex III
   2 Ferricytochrome c + Ubiquinol-8 -> 2 Ferrocytochrome c C42H53FeN8O6S2 + 4 H+ + Ubiquinone-8  (cytoplasm)
   MetaNetX MNXR96976

12. Cytochrome c oxidase  mitochondrial
   4 Ferrocytochrome c C42H53FeN8O6S2 + O2 -> 4 Ferricytochrome c + 2 H2O + 6 H+  (cytoplasm)
   MetaNetX MNXR96973

13. Succinate dehydrogenase (irreversible)
   Ubiquinone-8 + Succinate -> Fumarate + Ubiquinol-8  (cytoplasm)
   Rhea 29189, 29188; MetaNetX MNXR99641

14. Fumarate reductase
   Fumarate + Ubiquinol-8 -> Ubiquinone-8 + Succinate  (cytoplasm)
   Rhea 29189, 29188; MetaNetX MNXR99641

15. Cytochrome c oxidase, mitochondrial Complex IV
   4 Ferrocytochrome C [mitochondrion] + 7.92 H+ [mitochondrion] + O2 [mitochondrion] -> 4 Ferricytochrome c [mitochondrion] + 1.96 H2O [mitochondrion] + 4 H+ [cytoplasm] + 0.02 Superoxide anion [mitochondrion]
   MetaNetX MNXR96974

16. Ubiquinol-6 cytochrome c reductase, Complex III
   2 Ferricytochrome c [mitochondrion] + 2 H+ [mitochondrion] + Ubiquinol-10 [mitochondrion] -> 2 Ferrocytochrome C [mitochondrion] + 4 H+ [cytoplasm] + Ubiquinone-10 [mitochondrion]
   MetaNetX MNXR96977

Subsystem: Oxidative Phosphorylation